De Novo Triacylglycerol Biosynthesis TG(21:0/i-21:0/a-13:0) (SMP0035936, PW036838)

Organism: Homo sapiens
Category: Metabolic

Summary:
A triglyceride (TG, triacylglycerol, TAG, or triacylglyceride) is an ester derived from glycerol and three fatty acids. Triglycerides are the main constituents of body fat in humans and other animals, as well as vegetable fat. They are also present in the blood to enable the bidirectional transference of adipose fat and blood glucose from the liver, and are a major component of human skin oils. (Wikipedia) De novo biosynthesis of triglycerides is also known as the phosphatidic acid pathway, and it is mainly associated with the liver and adipose tissue. All membrane-localized enzymes are coloured dark green in the image. First, dihydroxyacetone phosphate (or glycerone phosphate) from glycolysis is used by the cytosolic enzyme glycerol-3-phosphate dehydrogenase [NAD(+)] to synthesize sn-glycerol 3-phosphate. Second, the mitochondrial outer membrane enzyme glycerol-3-phosphate acyltransferase esterifies an acyl-group to the sn-1 position of sn-glycerol 3-phosphate to form 1-acyl-sn-glycerol 3-phosphate (lysophosphatidic acid or LPA). The next three steps are localized to the endoplasmic reticulum membrane. The enzyme 1-acyl-sn-glycerol-3-phosphate acyltransferase converts LPA into phosphatidic acid (1,2-diacyl-sn-glycerol 3-phosphate) by esterifying an acyl-group to the sn-2 position of the glycerol backbone. Next, magnesium-dependent phosphatidate phosphatase catalyzes the conversion of phosphatidic acid into diacylglycerol. Last, the enzyme diacylglycerol O-acyltransferase synthesizes triacylglycerol from diacylglycerol and a fatty acyl-CoA.

Proteins:
Glycerol-3-phosphate acyltransferase 1, mitochondrial (GPAM, Q9HCL2); Glycerol-3-phosphate dehydrogenase [NAD(+)], cytoplasmic (GPD1, P21695); 1-acyl-sn-glycerol-3-phosphate acyltransferase alpha (AGPAT1, Q99943); Diacylglycerol O-acyltransferase 1 (DGAT1, O75907); Phosphatidate phosphatase LPIN1 (LPIN1, Q14693)

Metabolites:
Anteisotridecanoyl-CoA; Coenzyme A; DG(21:0/i-21:0/0:0); Dihydroxyacetone phosphate; Glycerol 3-phosphate; Heneicosanoyl-CoA; Hydrogen Ion; Isoheneicosanoyl-CoA; LPA(21:0/0:0); NAD; NADH; PA(21:0/i-21:0); Phosphate; TG(21:0/i-21:0/a-13:0); Water

Steps:
1. NADH + Dihydroxyacetone phosphate + Hydrogen Ion => NAD + Glycerol 3-phosphate; catalyst: Glycerol-3-phosphate dehydrogenase [NAD(+)], cytoplasmic (GPD1)
2. Heneicosanoyl-CoA + Glycerol 3-phosphate => Coenzyme A + LPA(21:0/0:0); catalyst: Glycerol-3-phosphate acyltransferase 1, mitochondrial (GPAM)
3. Isoheneicosanoyl-CoA + LPA(21:0/0:0) => Coenzyme A + PA(21:0/i-21:0); catalyst: 1-acyl-sn-glycerol-3-phosphate acyltransferase alpha (AGPAT1)
4. PA(21:0/i-21:0) + Water => DG(21:0/i-21:0/0:0) + Phosphate; catalyst: Phosphatidate phosphatase LPIN1 (LPIN1)
5. Anteisotridecanoyl-CoA + DG(21:0/i-21:0/0:0) => Coenzyme A + TG(21:0/i-21:0/a-13:0); catalyst: Diacylglycerol O-acyltransferase 1 (DGAT1)

Linked pathways:
Glycolysis via Dihydroxyacetone phosphate

References:
PMID 18238778, PMID 21873652, PMID 16214399, PMID 8944226, PMID 24549054, PMID 7772607, PMID 14702039, PMID 17974005